Pathway: Arginine biosynthesis - Riemerella anatipestifer RA-CH-2
KEGG pathway rae00220
Organism: Riemerella anatipestifer RA-CH-2 (Prokaryotes > Bacteria > Bacteroidota > Riemerella)
The steps and any description are KEGG's general ones. This genome's genes are matched to them by orthology.
Class: Metabolism > Amino acid metabolism

Reactions:
N-Acetyl-L-glutamate 5-semialdehyde => N-Acetylornithine. N-Acetylornithine + 2-Oxoglutarate <=> N-Acetyl-L-glutamate 5-semialdehyde + L-Glutamate (R02283, EC 2.6.1.11). Catalysed by acetylornithine/N-succinyldiaminopimelate aminotransferase: G148_1968.
Ammonia => L-Glutamine. ATP + L-Glutamate + Ammonia <=> ADP + Orthophosphate + L-Glutamine (R00253, EC 6.3.1.2). Catalysed by glutamine synthetase: G148_0327.
L-Glutamine => Carbamoyl phosphate. 2 ATP + L-Glutamine + HCO3- + H2O <=> 2 ADP + Orthophosphate + L-Glutamate + Carbamoyl phosphate (R00575, EC 6.3.5.5). Catalysed by carbamoyl-phosphate synthase large subunit: G148_1176; carbamoyl-phosphate synthase small subunit: G148_1173.
L-Glutamate <=> Ammonia. L-Glutamate + NADP+ + H2O <=> 2-Oxoglutarate + Ammonia + NADPH + H+ (R00248, EC 1.4.1.4). Catalysed by glutamate dehydrogenase (NADP+): G148_0795.
L-Glutamine => Ammonia. L-Glutamine + H2O <=> L-Glutamate + Ammonia (R00256, EC 6.3.5.5). Catalysed by carbamoyl-phosphate synthase large subunit: G148_1176; carbamoyl-phosphate synthase small subunit: G148_1173.
Urea => Ammonia + HCO3-. Urea + 2 H2O <=> HCO3- + 2 Ammonia (R13420, EC 3.5.1.5). Catalysed by urease subunit alpha: G148_0701; urease subunit beta: G148_0700; urease subunit gamma: G148_0699.
2-Oxoglutarate => L-Glutamate. L-Aspartate + 2-Oxoglutarate <=> Oxaloacetate + L-Glutamate (R00355, EC 2.6.1.1). Catalysed by aspartate aminotransferase: G148_0484, G148_0937, G148_1520.

Compounds on the reference map, across all species:
CO2; Ammonia; L-Glutamate; 2-Oxoglutarate; L-Aspartate; L-Arginine; L-Glutamine; L-Ornithine; Urea; Fumarate; Carbamoyl phosphate; HCO3-; L-Citrulline; N-Acetylornithine; N-Acetyl-L-glutamate; Urea-1-carboxylate; N-Acetyl-L-glutamate 5-semialdehyde; N-(L-Arginino)succinate; N-Acetyl-L-glutamate 5-phosphate; N-Acetyl-L-citrulline; LysW-L-glutamate; LysW-L-glutamyl 5-phosphate; LysW-L-glutamate 5-semialdehyde; LysW-L-ornithine

Related pathways:
Citrate cycle (TCA cycle); Pyrimidine metabolism; Alanine, aspartate and glutamate metabolism; Arginine and proline metabolism; D-Amino acid metabolism; Nitrogen metabolism
